One subsystem of KBase model GCF_000092565.1, a genome-scale metabolic model of Leptospira interrogans serovar Lai str. 56601: 19 reactions and 17 genes.
The model file names no subsystems; reactions are grouped by the subsystem or pathway that their identifiers have in BiGG, VMH, KEGG or MetaCyc, so a group may be only a fragment of its pathway.

- ATP + Shikimate <-> ADP + H+ + 3-phosphoshikimate in the cytosol. ATP:shikimate 3-phosphotransferase (EC 2.7.1.71), encoded by LB_123.
- Phosphoenolpyruvate + 3-phosphoshikimate <-> Phosphate + 5-O--1-Carboxyvinyl-3-phosphoshikimate in the cytosol. Phosphoenolpyruvate:3-phosphoshikimate 5-O-(1-carboxyvinyl)-transferase (EC 2.5.1.19), encoded by LA_1258.
- 5-O--1-Carboxyvinyl-3-phosphoshikimate -> Phosphate + Chorismate in the cytosol. 5-O-(1-Carboxyvinyl)-3-phosphoshikimate phosphate-lyase (chorismate-forming) (EC 4.2.3.5), encoded by LA_0157.
- L-Glutamine + Chorismate -> Pyruvate + L-Glutamate + H+ + Anthranilate in the cytosol. Chorismate pyruvate-lyase (amino-accepting) (EC 4.1.3.27), encoded by LA_3628 and LA_3629.
- Anthranilate + PRPP -> PPi + H+ + N-5-phosphoribosyl-anthranilate in the cytosol. N-(5-Phospho-D-ribosyl)anthranilate:pyrophosphate phosphoribosyl-transferase (EC 2.4.2.18), encoded by LA_1140.
- N-5-phosphoribosyl-anthranilate <-> 1-(2-carboxyphenylamino)-1-deoxyribulose 5-phosphate in the cytosol. N-(5-Phospho-beta-D-ribosyl)anthranilate ketol-isomerase (EC 5.3.1.24), encoded by LA_2147.
- H+ + 1-(2-carboxyphenylamino)-1-deoxyribulose 5-phosphate -> H2O + CO2 + Indoleglycerol phosphate in the cytosol. 1-(2-Carboxyphenylamino)-1-deoxy-D-ribulose-5-phosphate carboxy-lyase(cyclizing) (EC 4.1.1.48), encoded by LA_0840.
- Indoleglycerol phosphate <-> Glyceraldehyde3-phosphate + indol in the cytosol. (1S,2R)-1-C-(indol-3-yl)glycerol 3-phosphate D-glyceraldehyde-3-phosphate-lyase (EC 4.1.2.8, 4.2.1.20), encoded by LA_3289 and LA_3288.
- L-Serine + indol -> H2O + L-Tryptophan in the cytosol. L-serine hydro-lyase (adding indole; L-tryptophan-forming) (EC 4.2.1.122, 4.2.1.20), encoded by LA_3289 and LA_3288.
- NH3 + Chorismate -> H2O + Pyruvate + H+ + Anthranilate in the cytosol. chorismate pyruvate-lyase (amino-accepting; anthranilate-forming) (EC 4.1.3.27), encoded by LA_3628 and LA_3629.
- Chorismate -> Prephenate in the cytosol. Chorismate pyruvatemutase (EC 5.4.99.5), no gene assigned.
- NAD + Prephenate -> NADH + CO2 + p-hydroxyphenylpyruvate in the cytosol. Prephenate:NAD+ oxidoreductase(decarboxylating) (EC 1.3.1.12), encoded by LA_1257.
- NADP + Prephenate -> NADPH + CO2 + p-hydroxyphenylpyruvate in the cytosol. Prephenate:NADP+ oxidoreductase(decarboxylating) (EC 1.3.1.13), encoded by LA_1257.
- H+ + Prephenate -> H2O + CO2 + Phenylpyruvate in the cytosol. prephenate hydro-lyase (decarboxylating; phenylpyruvate-forming) (EC 4.2.1.51, 4.2.1.91), encoded by LA_1256.
- Oxaloacetate + Pretyrosine <-> L-Aspartate + Prephenate in the cytosol. L-arogenate:2-oxoglutarate aminotransferase (EC 2.6.1.57, 2.6.1.78), encoded by LA_1182.
- NADP + Shikimate <-> NADPH + H+ + 3-Dehydroshikimate in the cytosol. Shikimate:NADP+ 3-oxidoreductase (EC 1.1.1.25, 1.1.1.282), encoded by LA_0638.
- H2O + Phosphoenolpyruvate + D-Erythrose4-phosphate -> Phosphate + DAHP in the cytosol. Phosphoenolpyruvate:D-erythrose-4-phosphate C-(1-carboxyvinyl)transferase (phosphate hydrolysing, 2-carboxy-2-oxoethyl-forming) (EC 2.5.1.54, 4.1.2.15), encoded by LA_3957.
- DAHP -> Phosphate + 5-Dehydroquinate in the cytosol. 2-Dehydro-3-deoxy-D-arabino-heptonate 7-phosphate phosphate-lyase (cyclyzing) (EC 4.2.3.4), encoded by LB_086.
- 5-Dehydroquinate -> H2O + 3-Dehydroshikimate in the cytosol. 3-Dehydroquinate hydro-lyase (EC 4.2.1.10), encoded by LA_0045.

Genes: LA_3289, LA_3288, LB_123, LA_1257, LB_086, LA_3628, LA_3629, LA_0638, LA_1256, LA_0157, LA_1182, LA_2147, LA_1140, LA_1258, LA_0045, LA_3957, LA_0840

Subsystem: Phenylalanine, tyrosine and tryptophan biosynthesis